SRR9205675.asm1 (Gibbons-Lab/2021_microbiome_course_data): Polyprenyl Metabolism
Organism: an organism or community that the file does not name
8 reactions and 4 genes.
The model file names no subsystems; reactions are grouped by the subsystem or pathway that their identifiers have in BiGG, VMH, KEGG or MetaCyc, so a group may be only a fragment of its pathway.

1. HMEDS
   2-C-methyl-D-erythritol 2,4-cyclodiphosphate + 2 Reduced ferredoxin -> 2 Oxidized ferredoxin + H2O + Hmbpp c  (cytosol)
   Genes: k141_41_34

2. HMEDR
   2 H+ + Hmbpp c + Nicotinamide adenine dinucleotide - reduced -> H2O + Isopentenyl diphosphate + Nicotinamide adenine dinucleotide  (cytosol)
   Genes: k141_109_2

3. DCPDPS
   Farnesyl diphosphate + 7 Isopentenyl diphosphate -> (E,E,E,E,E,E,E,Z,Z) Decaprenyl diphosphate + 7 Diphosphate  (cytosol)

4. UDPDPS2
   (E,E,E,E,E,E,E,Z,Z) Decaprenyl diphosphate + Isopentenyl diphosphate + H+ -> Diphosphate + Undecaprenyl diphosphate  (cytosol)
   Genes: k141_145_165

5. Decaprenyl synthase (DPPS), EC 2.5.1.91
   Farnesyl diphosphate + 7 Isopentenyl diphosphate -> All trans Decaprenyl diphosphate + 7 Diphosphate  (cytosol)
   Genes: k141_145_165 or k141_153_49

6. Undecaprenyl-diphosphate synthase (UDPDPS)
   All trans Decaprenyl diphosphate + Isopentenyl diphosphate + H+ -> Diphosphate + Undecaprenyl diphosphate  (cytosol)
   Genes: k141_145_165

7. IPDPUDCT
   Geranylgeranyl diphosphate + 7 Isopentenyl diphosphate + H+ -> 7 Diphosphate + Undecaprenyl diphosphate  (cytosol)
   Genes: k141_145_165

8. 2C-methyl-D-erythritol 2,4 cyclodiphosphate dehydratase (MECDPDH)
   2-C-methyl-D-erythritol 2,4-cyclodiphosphate + H+ -> 1-hydroxy-2-methyl-2-(E)-butenyl 4-diphosphate + H2O  (cytosol)
   Genes: k141_41_34